Unassigned in Kocuria rhizophila DC2201
Subsystem of AGORA2 Kocuria rhizophila DC2201, a genome-scale metabolic model of Kocuria rhizophila DC2201, version 2.01. It holds 5 reactions and 5 genes.
Reactions are grouped by the subsystem they have in other AGORA2 strains.

- ATP + H+ + Propionate => Propinol adenylate + Diphosphate in the cytoplasm. Propanoate:CoA ligase (AMP-forming) irreversible, encoded by g.1142.peg.1607 or g.1142.peg.103 or g.1142.peg.327.
- Propinol adenylate + CoA <=> AMP + H+ + Propanoyl-CoA in the cytoplasm. Propinol Adenylate:Coa Ligase (AMP-Forming) Ec:6.2.1.17 Ec:6.2.1.1, encoded by g.1142.peg.1607 or g.1142.peg.103 or g.1142.peg.327.
- ATP + D-glycerate => 3-Phospho-D-glycerate + ADP + H+ in the cytoplasm. ATP:(R)-Glycerate 3-Phosphotransferase Ec:2.7.1.31, encoded by g.1142.peg.1817.
- Isocitrate + NADP+ <=> oxalatosuccinate(3-) + H+ + NADPH in the cytoplasm. Isocitrate:NADP+ Oxidoreductase (Decarboxylating) Ec:1.1.1.42, encoded by g.1142.peg.2013.
- oxalatosuccinate(3-) + H+ => 2-Oxoglutarate + CO2 in the cytoplasm. Oxalosuccinate:NADP+ Oxidoreductase (Decarboxylating) Ec:1.1.1.42, encoded by g.1142.peg.2013.

Genes: g.1142.peg.2013, g.1142.peg.1607, g.1142.peg.103, g.1142.peg.327, g.1142.peg.1817